scoGEM: superpathway of branched chain amino acid biosynthesis
Organism: Streptomyces coelicolor A3(2)
1 reaction and 2 genes.
The model file names no subsystems; reactions are grouped by the subsystem or pathway that their identifiers have in BiGG, VMH, KEGG or MetaCyc, so a group may be only a fragment of its pathway.

reaction | equation | compartment | EC | gene rule | PMID
KARA1i: acetohydroxy acid isomeroreductase | (S)-2-Acetolactate + H+ + NADPH <=> (R)-2,3-Dihydroxy-3-methylbutanoate + NADP+ | cytoplasm | 1.1.1.86 | SCO5514 or SCO7154 | -